2-Acyl-sn-glycero-3-phosphoglycerol (N-C16:1) metabolism (SMP0701489)

Organism: Dialister succinatiphilus YIT 11850
Category: Metabolite Pathway / Metabolic
Propagated by homology from SMP0653539

Description:
The metabolism of 1-Acyl-sn-glycero-3-phosphoethanolamine compounds represents a tightly coordinated sequence of biosynthetic and degradative processes that connect lipid metabolism with central carbon pathways such as glycolysis. The pathway typically begins with the formation of glycerol 3-phosphate, generated through the NADPH-dependent reduction of dihydroxyacetone phosphate (DHAP) by glycerol-3-phosphate dehydrogenase, linking the lipid pathway to glycolytic intermediates. This glycerol 3-phosphate then serves as a foundational scaffold for phospholipid biosynthesis. In the first acylation step, glycerol-3-phosphate acyltransferase transfers an acyl group from a corresponding acyl-CoA (such as lauroyl-, myristoyl-, or palmitoyl-CoA) to the sn-1 position, producing a lysophosphatidic acid (LysoPA) species. A second acyl chain, typically unsaturated, is added at the sn-2 position by 1-acylglycerol-3-phosphate O-acyltransferase, forming a fully acylated phosphatidic acid (PA). This PA is then activated by CDP-diglyceride synthetase using cytidine triphosphate (CTP) to yield CDP-diacylglycerol (CDP-DG), a key intermediate in the biosynthesis of phospholipids. Through the action of phosphatidylserine synthase, L-serine is incorporated to form phosphatidylserine (PS), which is subsequently decarboxylated by phosphatidylserine decarboxylase to produce phosphatidylethanolamine (PE). This PE can then undergo N-acylation of its ethanolamine headgroup, catalyzed by phospholipase A1, which transfers an additional acyl group (often saturated) from an acyl-CoA to form 1-Acyl-sn-glycero-3-phosphoethanolamine (N-acyl-PE). At this point, the N-acyl-PE molecule may function as a membrane-associated signaling or structural lipid. However, it can also be routed back into central metabolism. Glycerophosphoryl diester phosphodiesterase hydrolyzes the compound to yield 1-acyl-sn-glycerol 3-phosphate, ethanolamine, and a proton. The liberated ethanolamine is further catabolized by ethanolamine ammonia-lyase, which converts it into acetaldehyde and ammonia. Acetaldehyde is then oxidized by acetaldehyde dehydrogenase in the presence of NAD⁺ and Coenzyme A to form acetyl-CoA, a core metabolic intermediate that feeds directly into the TCA cycle or glycolysis via the acetyl-CoA.